One subsystem of AGORA2 Staphylococcus aureus subsp aureus 11819 97, a genome-scale metabolic model of Staphylococcus aureus subsp aureus 11819 97, version 2.01: 18 reactions and 3 genes.

reaction | equation | compartment | EC | gene rule | PMID
Hydrolysis of L-alanyl-L-aspartate | L-alanyl-L-aspartate + H2O <-> L-alanine + L-aspartate | cytosol | 3.4.11.23 | MS7_RS10275 or MS7_RS04820 or MS7_RS08265 | -
Hydrolysis of L-alanyl-L-glutamine | L-alanyl-L-glutamine + H2O <-> L-alanine + L-glutamine | cytosol | 3.4.11.23 | MS7_RS10275 or MS7_RS04820 or MS7_RS08265 | -
Hydrolysis of L-alanyl-L-glutamate | L-alanyl-L-glutamate + H2O <-> L-alanine + L-glutamate | cytosol | 3.4.11.23 | MS7_RS10275 or MS7_RS04820 or MS7_RS08265 | -
Hydrolysis of L-alanylglycine | L-alanylglycine + H2O <-> L-alanine + Glycine | cytosol | 3.4.11.23 | MS7_RS10275 or MS7_RS04820 or MS7_RS08265 | -
Hydrolysis of L-alanyl-L-histidine | L-alanyl-L-histidine + H2O <-> L-alanine + L-histidine | cytosol | 3.4.11.23 | MS7_RS10275 or MS7_RS04820 or MS7_RS08265 | -
Hydrolysis of L-alanyl-L-leucine | L-alanyl-L-leucine + H2O <-> L-alanine + L-leucine | cytosol | 3.4.11.23 | MS7_RS10275 or MS7_RS04820 or MS7_RS08265 | -
Hydrolysis of L-alanyl-L-threonine | L-alanyl-L-threonine + H2O <-> L-alanine + L-threonine | cytosol | 3.4.11.23 | MS7_RS10275 or MS7_RS04820 or MS7_RS08265 | -
Hydrolysis of L-methionyl-L-alanine | H2O + L-methionyl-L-alanine <-> L-alanine + L-methionine | cytosol | 3.4.11.23 | MS7_RS10275 or MS7_RS04820 or MS7_RS08265 | -
Hydrolysis of Glycyl-L-methionine | Glycyl-L-methionine + H2O <-> Glycine + L-methionine | cytosol | 3.4.11.23 | MS7_RS10275 or MS7_RS04820 or MS7_RS08265 | -
Hydrolysis of Glycyl-L-asparagine | Glycyl-L-asparagine + H2O <-> L-asparagine + Glycine | cytosol | 3.4.11.23 | MS7_RS10275 or MS7_RS04820 or MS7_RS08265 | -
Hydrolysis of Glycyl-L-aspartate | Glycyl-L-aspartate + H2O <-> L-aspartate + Glycine | cytosol | 3.4.11.23 | MS7_RS10275 or MS7_RS04820 or MS7_RS08265 | -
Hydrolysis of Glycyl-L-glutamine | Glycyl-L-glutamine + H2O <-> L-glutamine + Glycine | cytosol | 3.4.11.23 | MS7_RS10275 or MS7_RS04820 or MS7_RS08265 | -
Hydrolysis of Glycyl-L-glutamate | Glycyl-L-glutamate + H2O <-> L-glutamate + Glycine | cytosol | 3.4.11.23 | MS7_RS10275 or MS7_RS04820 or MS7_RS08265 | -
Hydrolysis of Glycylleucine | Glycylleucine + H2O <-> Glycine + L-leucine | cytosol | 3.4.11.2 | MS7_RS10275 or MS7_RS04820 or MS7_RS08265 | -
Hydrolysis of Glycylphenylalanine | Glycylphenylalanine + H2O <-> Glycine + L-phenylalanine | cytosol | 3.4.11.2 | MS7_RS10275 or MS7_RS04820 or MS7_RS08265 | -
Hydrolysis of Prolylglycine | Glycylproline + H2O <-> Glycine + L-proline | cytosol | 3.4.13.18 | MS7_RS10275 or MS7_RS04820 or MS7_RS08265 | -
Hydrolysis of Glycyl-L-tyrosine | Glycyl-L-tyrosine + H2O <-> Glycine + L-tyrosine | cytosol | 3.4.11.23 | MS7_RS10275 or MS7_RS04820 or MS7_RS08265 | -
Gly-Cys aminopeptidase | Gly-Cys + H2O -> L-cysteine + Glycine | cytosol | - | MS7_RS10275 or MS7_RS04820 or MS7_RS08265 | -

Genes: MS7_RS10275, MS7_RS04820, MS7_RS08265

Subsystem: Peptide metabolism